Sphingolipid metabolism in Streptococcus pyogenes STAB901
Subsystem of 1440772.3 (emmamglass/PATHGENN), a genome-scale metabolic model of Streptococcus pyogenes STAB901. It holds 3 reactions and 3 genes.
The model file names no subsystems; reactions are grouped by the subsystem or pathway that their identifiers have in BiGG, VMH, KEGG or MetaCyc, so a group may be only a fragment of its pathway.
The model names genes by KEGG entries, such as lfs:HFV01_11640. These are probably homologs, not this organism's own genes.

1. Sphinganine Nadp 3 Oxidoreductase (rxn31436_c), EC 1.1.1.102
   Sphinganine + NADP ⇌ 3-Dehydrosphinganine + NADPH + H+  (cytosol)
   Genes: lfs:HFV01_11640

2. Sulfatide sulfohydrolase (rxn06798_c), EC 3.1.6.1, 3.1.6.8
   Sulfatide + H2O ⇌ Cerebroside + Sulfate + H+  (cytosol)
   Genes: vir:X953_15095

3. R06099 (rxn15402_c), EC 3.2.1.23
   LacCer + H2O ⇌ alpha-D-Galactose + Glucocerebroside  (cytosol)
   Genes: spyo:STAB901_06505